# Carotenoid biosynthesis - Staphylococcus aureus subsp. aureus LGA251 (MRSA)
KEGG pathway suf00906
Organism: Staphylococcus aureus subsp. aureus LGA251 (MRSA) (Prokaryotes > Bacteria > Bacilli > Staphylococcus)
Projected from a reference pathway through KEGG orthologs, so not all of it need apply to this organism.
Class: Metabolism > Metabolism of terpenoids and polyketides

Staphyloxanthin biosynthesis, bacteria, farnesyl-PP => staphyloxanthin (module M01038, complete in this genome)
1. trans,trans-Farnesyl diphosphate => Presqualene diphosphate. 2 trans,trans-Farnesyl diphosphate <=> Diphosphate + Presqualene diphosphate (R00702, EC 2.5.1.96). Catalysed by 4,4'-diapophytoene synthase: crtM (SARLGA251_23370).
2. Presqualene diphosphate => 4,4'-Diapophytoene. Presqualene diphosphate <=> 4,4'-Diapophytoene + Diphosphate (R09793, EC 2.5.1.96). Catalysed by 4,4'-diapophytoene synthase: crtM.
3. 4,4'-Diapophytoene => 4,4'-Diaponeurosporene. 4,4'-Diapophytoene + 3 FAD <=> 4,4'-Diaponeurosporene + 3 FADH2 (R07653, EC 1.3.8.2). Catalysed by 4,4'-diapophytoene desaturase: crtN (SARLGA251_23360).
4. 4,4'-Diaponeurosporene => 4,4'-Diaponeurosporen-4-al. 4,4'-Diaponeurosporene + 2 Reduced acceptor + 2 Oxygen <=> 4,4'-Diaponeurosporen-4-al + 2 Acceptor + 3 H2O (R09727, EC 1.14.99.44). Catalysed by diapolycopene oxygenase: SARLGA251_23390.
5. 4,4'-Diaponeurosporen-4-al => 4,4'-Diaponeurosporenic acid. 4,4'-Diaponeurosporen-4-al + Reduced acceptor + Oxygen <=> 4,4'-Diaponeurosporenic acid + Acceptor + H2O (R09728, EC 1.2.99.-). Catalysed by 4,4'-diapolycopenoate synthase / 4,4'-diaponeurosporenal dehydrogenase: SARLGA251_18050; diapolycopene oxygenase: SARLGA251_23390.
6. 4,4'-Diaponeurosporenic acid <=> Glucosyl-4,4'-diaponeurosporenoate (R07655, EC 2.4.1.-). Catalysed by 4,4'-diaponeurosporenoate glycosyltransferase: SARLGA251_23380.
7. Glucosyl-4,4'-diaponeurosporenoate <=> Staphyloxanthin (R07656, EC 2.3.1.-). Catalysed by glycosyl-4,4'-diaponeurosporenoate acyltransferase: SARLGA251_23400.

Further reactions
* 4,4'-Diaponeurosporene => 4,4'-Diaponeurosporenic acid. 4,4'-Diaponeurosporene + 3 Reduced acceptor + 3 Oxygen <=> 4,4'-Diaponeurosporenic acid + 3 Acceptor + 4 H2O (R07654). Catalysed by diapolycopene oxygenase: SARLGA251_23390.
* 4,4'-Diaponeurosporene => 4,4'-Diapolycopene. 4,4'-Diaponeurosporene + FAD <=> 4,4'-Diapolycopene + FADH2 (R09746, EC 1.3.8.2). Catalysed by 4,4'-diapophytoene desaturase: crtN.
* 4,4'-Diapolycopene => 4,4'-Diapolycopenedial. 4,4'-Diapolycopene + 4 Reduced acceptor + 4 Oxygen <=> 4,4'-Diapolycopenedial + 4 Acceptor + 6 H2O (R09671, EC 1.14.99.44). Catalysed by diapolycopene oxygenase: SARLGA251_23390.
* 4,4'-Diapolycopenedial => 4,4'-Diapolycopene-4,4'-dioate. 4,4'-Diapolycopenedial + 2 H2O + 2 Acceptor <=> 4,4'-Diapolycopene-4,4'-dioate + 2 Reduced acceptor (R11914, EC 1.2.99.10). Catalysed by 4,4'-diapolycopenoate synthase / 4,4'-diaponeurosporenal dehydrogenase: SARLGA251_18050.

Modules complete in this genome
* Staphyloxanthin biosynthesis, bacteria, farnesyl-PP => staphyloxanthin (M01038)
